One subsystem of 2702.178 (emmamglass/Gardnerella_Pangenome), a genome-scale metabolic model of Gardnerella vaginalis: 16 reactions and 13 genes.
The model file names no subsystems; reactions are grouped by the subsystem or pathway that their identifiers have in BiGG, VMH, KEGG or MetaCyc, so a group may be only a fragment of its pathway.
Gene identifiers with a prefix, such as gvg:HMPREF0421_20704, appear to be sequence matches in KEGG and can belong to other species.

reaction | equation | compartment | EC | gene rule | PMID
HPROa | trans-4-Hydroxy-L-proline + NAD <-> 3-Hydroxy-L-1-pyrroline-5-carboxylate + NADH + 2 H+ | cytosol | 1.5.1.2 | gvg:HMPREF0421_20704 | -
L-hydroxyproline dehydrogenase (NADP) | NADP + trans-4-Hydroxy-L-proline <-> NADPH + 2 H+ + 3-Hydroxy-L-1-pyrroline-5-carboxylate | cytosol | 1.5.1.2 | gvg:HMPREF0421_20704 | -
4-Guanidinobutanamide amidohydrolase | 4-Guanidinobutanamide + H2O -> 4-Guanidinobutanoate + NH3 | cytosol | 3.5.1.4 | lagg:B0E33_10030 or vei:Veis_0353 | -
L-erythro-4-Hydroxyglutamate:2-oxoglutarate aminotransferase | (2S,4R)-2-amino-4-hydroxypentanedioate + 2-Oxoglutarate <-> (2R)-2-hydroxy-4-oxopentanedioate + L-Glutamate | cytosol | 2.6.1.1, 2.6.1.23 | gvg:HMPREF0421_20325 | -
ATP-L-glutamate 5-phosphotransferase | ATP + L-Glutamate <-> ADP + L-Glutamyl 5-phosphate | cytosol | 2.7.2.11 | gvg:HMPREF0421_20324 | -
Glutamate-5-Semialdehyde Dehydrogenase, Glyoxysome | L-Glutamyl 5-phosphate + NADPH + H+ -> L-Glutamate5-semialdehyde + NADP + Phosphate | cytosol | 1.2.1.41 | gvh:HMPREF9231_0705 | -
Amino-Acid N-Acetyltransferase | Acetyl-CoA + L-Glutamate -> N-Acetyl-L-glutamate + CoA + H+ | cytosol | 2.3.1.1 | cig:E7741_00380 | -
Acetyl-Coa:Putrescine N-Acetyltransferase | Putrescine + Acetyl-CoA -> N-Acetylputrescine + CoA + H+ | cytosol | 2.3.1.57 | frf:LO80_03075 | -
rxn05124 | gamma-L-Glutamylputrescine + H2O + O2 -> gamma-glutamyl-gamma-butyraldehyde + H2O2 + NH3 | cytosol | 1.4.3.-, 1.4.3.M3 | bac:BamMC406_5161 | -
Canavanase | H2O + L-Arginine <-> Ornithine + Urea | cytosol | 3.5.3.1 | - | -
L-Ornithine Ammonia-Lyase (Cyclizing; L-Proline-Forming) | Ornithine -> L-Proline + NH3 | cytosol | 4.3.1.12 | car:cauri_1343 | -
Proline Racemase | L-Proline -> D-Proline | cytosol | 5.1.1.4 | hdi:HDIA_0807 | -
1-pyrroline-5-carboxylate reductase | NADP + L-Proline <-> 1-Pyrroline-5-carboxylate + NADPH + 2 H+ | cytosol | 1.5.1.2 | gvg:HMPREF0421_20704 | -
1-pyrroline-5-carboxylate reductase | NAD + L-Proline <-> NADH + 2 H+ + 1-Pyrroline-5-carboxylate | cytosol | 1.5.1.2 | gvg:HMPREF0421_20704 | -
rxn05776 | L-Proline -> H2O | cytosol | 3.4.11.5 | rsa:RSal33209_1811 | -
Carbamoyl-phosphate:L-ornithine carbamoyltransferase | Ornithine + Carbamoylphosphate -> Phosphate + H+ + Citrulline | cytosol | 2.1.3.3 | stq:Spith_0607 | -

Subsystem: Arginine and proline metabolism